One subsystem of IJN1463EXP_duplicated (brsynth/damn_library), a genome-scale metabolic model of Pseudomonas putida KT2440: 4 reactions and 1 gene.
The model file names no subsystems; reactions are grouped by the subsystem or pathway that their identifiers have in BiGG, VMH, KEGG or MetaCyc, so a group may be only a fragment of its pathway.

reaction | equation | compartment | EC | gene rule | PMID
Biomass P putida KT2440  aa DNA RNA ATP murein FA ions | 0.000223 10-Formyltetrahydrofolate [cytosol] + 0.000223 [2Fe-2S] iron-sulfur cluster [cytosol] + 0.000223 [4Fe-4S] iron-sulfur cluster [cytosol] + 0.000223 5-Methyltetrahydrofolate [cytosol] + 0.000279 Acetyl-CoA [cytosol] + 0.598267 L-Alanine [cytosol] + 0.000223 S-Adenosyl-L-methionine [cytosol] + 0.354251 L-Arginine [cytosol] + 0.158931 L-Asparagine [cytosol] + 0.284685 L-Aspartate [cytosol] + 46.9189 ATP [cytosol] + 0.000223 Biotinyl 5 AMP [cytosol] + 0.004226 Calcium [cytosol] + 0.000223 Chorismate [cytosol] + 0.004226 Chloride [cytosol] + 0.000167 CoA [cytosol] + 0.002817 Co2+ [cytosol] + 0.159783 CTP [cytosol] + 0.002817 Copper [cytosol] + 0.055652 L-Cysteine [cytosol] + 0.010804 DATP [cytosol] + 0.01721 DCTP [cytosol] + 0.017423 DGTP [cytosol] + 0.010854 DTTP [cytosol] + 0.000223 FAD [cytosol] + 0.00634 Fe2+ [cytosol] + 0.00634 Iron (Fe3+) [cytosol] + 0.251507 L-Glutamine [cytosol] + 0.301809 L-Glutamate [cytosol] + 0.431309 Glycine [cytosol] + 0.210704 GTP [cytosol] + 41.3974 H2O [cytosol] + 0.000223 Heme O [cytosol] + 0.126289 L-Histidine [cytosol] + 0.244551 L-Isoleucine [cytosol] + 0.158509 Potassium [cytosol] + 0.628769 L-Leucine [cytosol] + 3e-06 Lipoate (protein bound) [cytosol] + 0.180336 L-Lysine [cytosol] + 3.1e-05 Malonyl CoA [cytosol] + 0.122008 L-Methionine [cytosol] + 0.007044 Magnesium [cytosol] + 0.000223 5,10-Methylenetetrahydrofolate [cytosol] + 0.002817 Molybdate [cytosol] + 0.012699 Two disacharide linked murein units, pentapeptide crosslinked tetrapeptide (A2pm->D-ala) (middle of chain) [periplasm] + 0.003522 Sodium [cytosol] + 0.001786 NAD+ [cytosol] + 4.4e-05 NADH [cytosol] + 0.000111 NADP+ [cytosol] + 0.000335 NADPH [cytosol] + 0.010567 Ammonium [cytosol] + 0.002817 Nickel [cytosol] + 0.00858 Phosphatidylethanolamine (dihexadecanoyl, n-C16:0) [cytosol] + 0.042623 Phosphatidylethanolamine (dihexadec-9enoyl, n-C16:1) [cytosol] + 0.002855 Phosphatidylethanolamine (dioctadecanoyl, n-C18:0) [cytosol] + 0.019426 Phosphatidylethanolamine (dioctadec-11-enoyl, n-C18:1) [cytosol] + 0.004743 Phosphatidylglycerol (dihexadecanoyl, n-C16:0) [cytosol] + 0.023561 Phosphatidylglycerol (dihexadec-9-enoyl, n-C16:1) [cytosol] + 0.001578 Phosphatidylglycerol (dioctadecanoyl, n-C18:0) [cytosol] + 0.010738 Phosphatidylglycerol (dioctadec-11-enoyl, n-C18:1) [cytosol] + 0.191038 L-Phenylalanine [cytosol] + 0.000223 Protoheme [cytosol] + 0.011635 Phospho 6 heptosyl 1 3 ethanolaminephosphate 2 phospho 4 heptosyl 1 5 kdo2 lipidA [cytosol] + 0.26328 L-Proline [cytosol] + 0.03327 Putrescine [cytosol] + 0.000223 Pyridoxal 5'-phosphate [cytosol] + 0.000223 Ubiquinol-8 [cytosol] + 0.000223 Riboflavin [cytosol] + 0.301274 L-Serine [cytosol] + 0.000223 Siroheme [cytosol] + 0.003522 Sulfate [cytosol] + 9.8e-05 Succinyl-CoA [cytosol] + 0.000223 5,6,7,8-Tetrahydrofolate [cytosol] + 0.256324 L-Threonine [cytosol] + 0.077592 L-Tryptophan [cytosol] + 0.135921 L-Tyrosine [cytosol] + 5.5e-05 Undecaprenyl diphosphate [cytosol] + 0.143215 UTP [cytosol] + 0.389034 L-Valine [cytosol] + 0.002817 Zinc [cytosol] => 46.7502 ADP [cytosol] + 46.7502 H+ [cytosol] + 46.7467 Phosphate [cytosol] + 0.73868 Diphosphate [cytosol] | several | - | - | -
Biomass P putida KT2440  aa DNA RNA ATP murein FA ions soluble | 0.000223 10-Formyltetrahydrofolate [cytosol] + 0.000223 [2Fe-2S] iron-sulfur cluster [cytosol] + 0.000223 [4Fe-4S] iron-sulfur cluster [cytosol] + 0.000223 5-Methyltetrahydrofolate [cytosol] + 0.000279 Acetyl-CoA [cytosol] + 0.000223 Adenosylcobalamin [cytosol] + 0.598267 L-Alanine [cytosol] + 0.000223 S-Adenosyl-L-methionine [cytosol] + 0.354251 L-Arginine [cytosol] + 0.158931 L-Asparagine [cytosol] + 0.284685 L-Aspartate [cytosol] + 46.9189 ATP [cytosol] + 0.000223 Bis-molybdopterin guanine dinucleotide [cytosol] + 0.000223 Biotinyl 5 AMP [cytosol] + 0.004226 Calcium [cytosol] + 0.000223 Chorismate [cytosol] + 0.004226 Chloride [cytosol] + 1.8e-05 Cardiolipin (tetratetradecanoyl, n-C14:0) [periplasm] + 0.000578 Cardiolipin (tetrahexadecanoyl, n-C16:0) [periplasm] + 0.002873 Cardiolipin (tetrahexadec-9-enoyl, n-C16:1) [periplasm] + 0.000192 Cardiolipin (tetraoctadecanoyl, n-C18:0) [periplasm] + 0.001309 Cardiolipin (tetraoctadec-11-enoyl, n-C18:1) [periplasm] + 0.000167 CoA [cytosol] + 0.002817 Co2+ [cytosol] + 0.00041 Cyclopropane phosphatidylethanolamine (dihexadec-9,10-cyclo-anoyl, n-C16:0 cyclo) [cytosol] + 0.000226 Cyclopropane phosphatidylglycerol (dihexadec-9,10-cyclo-anoyl, n-C16:0 cyclo) [cytosol] + 0.159783 CTP [cytosol] + 0.002817 Copper [cytosol] + 0.055652 L-Cysteine [cytosol] + 0.010804 DATP [cytosol] + 0.01721 DCTP [cytosol] + 0.017423 DGTP [cytosol] + 0.010854 DTTP [cytosol] + 0.000223 FAD [cytosol] + 0.00634 Fe2+ [cytosol] + 0.00634 Iron (Fe3+) [cytosol] + 0.251507 L-Glutamine [cytosol] + 0.301809 L-Glutamate [cytosol] + 0.431309 Glycine [cytosol] + 0.000223 Reduced glutathione [cytosol] + 0.210704 GTP [cytosol] + 41.3974 H2O [cytosol] + 0.000223 Heme O [cytosol] + 0.126289 L-Histidine [cytosol] + 0.244551 L-Isoleucine [cytosol] + 0.158509 Potassium [cytosol] + 0.628769 L-Leucine [cytosol] + 0.000223 Lipoate (protein bound) [cytosol] + 0.008696 Lipopolysacharide LPS from P putida KT2440 [extracellular space] + 0.180336 L-Lysine [cytosol] + 3.1e-05 Malonyl CoA [cytosol] + 0.122008 L-Methionine [cytosol] + 0.007044 Magnesium [cytosol] + 0.000223 5,10-Methylenetetrahydrofolate [cytosol] + 0.002817 Manganese [cytosol] + 0.002817 Molybdate [cytosol] + 0.000223 Molybdopterin guanine dinucleotide [cytosol] + 0.001979 Two linked disacharide tripeptide murein units (uncrosslinked, middle of chain) [periplasm] + 0.000326 Two disacharide linked murein units, tripeptide crosslinked tetrapeptide (A2pm->D-ala) (middle of chain) [periplasm] + 0.007917 Two linked disacharide tetrapeptide murein units (uncrosslinked, middle of chain) [periplasm] + 0.002941 Two disacharide linked murein units, tetrapeptide corsslinked tetrapeptide (A2pm->D-ala) (middle of chain) [periplasm] + 6.6e-05 Three disacharide linked murein units (tetrapeptide crosslinked tetrapeptide (A2pm->D-ala) & tetrapeptide corsslinked tetrapeptide (A2pm->D-ala)) (middle of chain) [periplasm] + 0.003522 Sodium [cytosol] + 0.001786 NAD+ [cytosol] + 4.4e-05 NADH [cytosol] + 0.000111 NADP+ [cytosol] + 0.000335 NADPH [cytosol] + 0.010567 Ammonium [cytosol] + 0.002817 Nickel [cytosol] + 0.000251 Phosphatidylethanolamine (ditetradecanoyl, n-C14:0) [cytosol] + 0.007882 Phosphatidylethanolamine (dihexadecanoyl, n-C16:0) [cytosol] + 0.039155 Phosphatidylethanolamine (dihexadec-9enoyl, n-C16:1) [cytosol] + 0.002622 Phosphatidylethanolamine (dioctadecanoyl, n-C18:0) [cytosol] + 0.017845 Phosphatidylethanolamine (dioctadec-11-enoyl, n-C18:1) [cytosol] + 0.000138 Phosphatidylglycerol (ditetradecanoyl, n-C14:0) [cytosol] + 0.004354 Phosphatidylglycerol (dihexadecanoyl, n-C16:0) [cytosol] + 0.021632 Phosphatidylglycerol (dihexadec-9-enoyl, n-C16:1) [cytosol] + 0.001449 Phosphatidylglycerol (dioctadecanoyl, n-C18:0) [cytosol] + 0.009859 Phosphatidylglycerol (dioctadec-11-enoyl, n-C18:1) [cytosol] + 0.191038 L-Phenylalanine [cytosol] + 0.000223 Protoheme [cytosol] + 0.000223 Reduced pyrroloquinoline-quinone [cytosol] + 0.26328 L-Proline [cytosol] + 0.03327 Putrescine [cytosol] + 0.000223 Pyridoxal 5'-phosphate [cytosol] + 0.000223 Pyoverdine P putida specific [extracellular space] + 0.000223 Ubiquinol-8 [cytosol] + 0.000223 Riboflavin [cytosol] + 0.301274 L-Serine [cytosol] + 0.000223 Siroheme [cytosol] + 0.003522 Sulfate [cytosol] + 9.8e-05 Succinyl-CoA [cytosol] + 0.000223 5,6,7,8-Tetrahydrofolate [cytosol] + 0.000223 Tetrahydromonapterin [cytosol] + 0.000223 Thiamine diphosphate [cytosol] + 0.256324 L-Threonine [cytosol] + 0.077592 L-Tryptophan [cytosol] + 0.135921 L-Tyrosine [cytosol] + 5.5e-05 Undecaprenyl diphosphate [cytosol] + 0.143215 UTP [cytosol] + 0.389034 L-Valine [cytosol] + 0.002817 Zinc [cytosol] => 46.7502 ADP [cytosol] + 46.7502 H+ [cytosol] + 46.7467 Phosphate [cytosol] + 0.73868 Diphosphate [cytosol] | several | - | - | -
Nucleoside-triphosphatase (ATP) | ATP + H2O => ADP + H+ + Phosphate | cytosol | 3.6.1.5, 3.6.3.34, 3.6.3.20, 3.6.3.53, 3.6.3.8, 3.6.3.32, 3.6.4.12, 3.6.3.48, 3.6.3.40, 3.6.3.9, 3.6.3.23, 3.6.3.22, 3.6.3.54, 3.6.3.1, 3.6.1.8, 3.6.3.29, 3.6.3.17, 3.6.3.50, 3.6.3.39, 3.6.3.19, 3.6.3.4, 3.6.3.35, 3.6.3.16, 3.6.4.4, 3.6.3.37, 3.6.4.8, 3.6.3.31, 3.6.3.6, 3.6.4.5, 3.6.3.52, 3.6.3.2, 3.6.3.14, 3.6.3.51, 3.6.3.25, 3.6.3.38, 3.6.3.33, 3.6.3.43, 3.6.4.10, 3.6.4.13, 3.6.3.3, 3.6.3.10, 3.6.3.24, 3.6.3.44, 3.6.3.15, 3.6.3.5, 3.6.1.3, 3.6.1.15, 3.6.4.2, 3.6.4.3, 3.6.3.42, 3.6.3.11, 3.6.3.28, 3.6.3.30, 3.6.4.1, 3.6.4.11, 3.6.3.47, 3.6.4.6, 3.6.3.36, 3.6.3.21, 3.6.3.12, 3.6.3.18, 3.6.3.26, 3.6.3.27, 3.6.3.7, 3.6.4.9, 3.6.4.7, 3.6.3.46, 3.6.3.41, 3.6.3.49 | rsgA | -
ATP maintenance requirement | ATP + H2O => ADP + H+ + Phosphate | cytosol | 3.6.1.5, 3.6.3.34, 3.6.3.20, 3.6.3.53, 3.6.3.8, 3.6.3.32, 3.6.4.12, 3.6.3.48, 3.6.3.40, 3.6.3.9, 3.6.3.23, 3.6.3.22, 3.6.3.54, 3.6.3.1, 3.6.1.8, 3.6.3.29, 3.6.3.17, 3.6.3.50, 3.6.3.39, 3.6.3.19, 3.6.3.4, 3.6.3.35, 3.6.3.16, 3.6.4.4, 3.6.3.37, 3.6.4.8, 3.6.3.31, 3.6.3.6, 3.6.4.5, 3.6.3.52, 3.6.3.2, 3.6.3.14, 3.6.3.51, 3.6.3.25, 3.6.3.38, 3.6.3.33, 3.6.3.43, 3.6.4.10, 3.6.4.13, 3.6.3.3, 3.6.3.10, 3.6.3.24, 3.6.3.44, 3.6.3.15, 3.6.3.5, 3.6.1.3, 3.6.1.15, 3.6.4.2, 3.6.4.3, 3.6.3.42, 3.6.3.11, 3.6.3.28, 3.6.3.30, 3.6.4.1, 3.6.4.11, 3.6.3.47, 3.6.4.6, 3.6.3.36, 3.6.3.21, 3.6.3.12, 3.6.3.18, 3.6.3.26, 3.6.3.27, 3.6.3.7, 3.6.4.9, 3.6.4.7, 3.6.3.46, 3.6.3.41, 3.6.3.49 | - | -

Subsystem: Biomass and maintenance functions